ATP-driven transport in an organism or community that the file does not name
Subsystem of E. coli iJR904 (bioasp/meneco-pp), a genome-scale metabolic model of an organism or community that the file does not name. It holds 4 reactions.
The model file names no subsystems; reactions are grouped by the subsystem or pathway that their identifiers have in BiGG, VMH, KEGG or MetaCyc, so a group may be only a fragment of its pathway.

- arg-L [extraorganism] + ATP C10H12N5O13P3 [cytosol] + H2O [cytosol] => ADP C10H12N5O10P2 [cytosol] + H+ [cytosol] + arg-L [cytosol] + Phosphate [cytosol]. L-arginine transport via ABC system (EC 3.6.3.21), no gene assigned.
- asn-L [extraorganism] + ATP C10H12N5O13P3 [cytosol] + H2O [cytosol] => ADP C10H12N5O10P2 [cytosol] + H+ [cytosol] + Phosphate [cytosol] + asn-L [cytosol]. L-asparagine transport via ABC system, no gene assigned.
- ATP C10H12N5O13P3 [cytosol] + H2O [cytosol] + lys-L [extraorganism] => ADP C10H12N5O10P2 [cytosol] + H+ [cytosol] + Phosphate [cytosol] + lys-L [cytosol]. L-lysine transport via ABC system (EC 3.6.3.21), no gene assigned.
- ATP C10H12N5O13P3 [cytosol] + H2O [cytosol] + thr-L [extraorganism] => ADP C10H12N5O10P2 [cytosol] + thr-L [cytosol] + H+ [cytosol] + Phosphate [cytosol]. L-threonine transport via ABC system, no gene assigned.